Path2Models BMID000000142556: Vitamin B6 metabolism
Organism: Sulfolobus islandicus LAL14/1
2 reactions and 4 genes.
The model assigns no subsystems; reactions are grouped by the KEGG pathway of their KEGG reaction, so a group may be only a fragment of its pathway. Arrows are two-way because the pipeline did not curate directions.

- H(+) + pyridoxal 5'-phosphate + 3 H2O + L-glutamate + phosphate <=> D-ribulose 5-phosphate(2-) + L-glutamine zwitterion + D-glyceraldehyde 3-phosphate in the intracellular. Pyridoxal 5-phosphate synthase (EC 4.3.3.6), encoded by pdxT [SiL_1436] or pdxS [SiL_1437]. KEGG R07456.
- H2O + 4-(phosphonooxy)-L-threonine <=> 4-hydroxy-L-threonine + phosphate in the intracellular. O-Phospho-4-hydroxy-L-threonine phospho-lyase (adding water) (EC 4.2.3.1), encoded by thrC [SiL_1198] or SIL_RS07550 [SiL_1504]. KEGG R05086.